AGORA2 Helicobacter pylori Hp A 4: N-glycan degradation
Organism: Helicobacter pylori Hp A 4
3 reactions and 3 genes.
Reactions are grouped by the subsystem they have in other AGORA2 strains.

1. CMP-N-acetylneuraminate:alpha-N-acetylneuraminyl-2,3-beta-D-galactoside alpha-2,8-N-acetylneuraminyltransferase (ANANBGANANT)
   CMP-N-acetyl-beta-neuraminate(2-) + alpha-N-acetylneuraminosyl-(2->3)-beta-D-galactosyl-(1->4)-beta-D-glucosylceramide(1-) <-> CMP + GD3 + H+  (cytoplasm)
   Genes: DV56_RS07870

2. CMP-N-acetylneuraminate:alpha-N-acetylneuraminyl-2,3-beta-D-galactoside alpha-2,8-N-acetylneuraminyltransferase (ANANGAANT)
   alpha-N-Acetylneuraminyl-2,3-beta-D-galactosyl-R + CMP-N-acetyl-beta-neuraminate(2-) <-> alpha-N-Acetylneuraminyl-2,8-alpha-N-acetylneuraminyl-2,3-beta-D- galactosyl-R + CMP + H+  (cytoplasm)
   Genes: DV56_RS07870

3. UDP-alpha-D-galactose:D-galactosyl-(1->4)-beta-D-glucosyl-R 3-beta-galactosyltransferase (GALGGT)
   D-Galactosyl-1,4-beta-D-glucosyl-R + UDP-D-galactose(2-) <-> D-Galactosyl-1,3-beta-D-galactosyl-1,4-beta-D-glucosyl-R + H+ + UDP  (cytoplasm)
   Genes: DV56_RS07560 or WP_001142253.1

Genes: DV56_RS07870, DV56_RS07560, WP_001142253.1